A KEGG organism pathway
Organism: Variovorax sp. EBFNA2 (Prokaryotes > Bacteria > Betaproteobacteria > Variovorax)
Derived from the reference map by orthology, which does not show that the pathway is active here.
Only part of this genome's gene assignments is listed here.

## Reactions
Benzoyl phosphate => Benzoate. Benzoyl phosphate + H2O <=> Benzoate + Orthophosphate (R01421, EC 3.6.1.7). Catalysed by acylphosphatase: RZE79_27175.
4-Hydroxyphenylglyoxylate => 4-Hydroxybenzaldehyde. 4-Hydroxyphenylglyoxylate <=> 4-Hydroxybenzaldehyde + CO2 (R02672, EC 4.1.1.7). Catalysed by benzoylformate decarboxylase: mdlC (RZE79_32250).
alpha-Oxo-benzeneacetic acid => Benzaldehyde. alpha-Oxo-benzeneacetic acid <=> Benzaldehyde + CO2 (R01764, EC 4.1.1.7). Catalysed by benzoylformate decarboxylase: mdlC.
Crotonoyl-CoA => (S)-3-Hydroxybutanoyl-CoA. (S)-3-Hydroxybutanoyl-CoA <=> Crotonoyl-CoA + H2O (R03026, EC 4.2.1.17). Catalysed by enoyl-CoA hydratase: RZE79_26460.
Benzonitrile => Benzoate. Benzonitrile + 2 H2O <=> Benzoate + Ammonia (R05591, EC 3.5.5.1). Catalysed by nitrilase: RZE79_32055.
Benzonitrile => Benzamide. Benzonitrile + H2O <=> Benzamide (R05596, EC 4.2.1.84). Catalysed by nitrile hydratase subunit alpha: nthA (RZE79_09935); nitrile hydratase subunit beta: nthB (RZE79_09940).
3-Hydroxyaminophenol <=> Aminohydroquinone (R06988, EC 5.4.4.3). Catalysed by 3-(hydroxyamino)phenol mutase: glnA (RZE79_09605).
3-Hydroxyaminophenol <=> 4-Aminocatechol (R09284, EC 5.4.4.3). Catalysed by 3-(hydroxyamino)phenol mutase: glnA.

The pathway described above: Aminobenzoate degradation - Variovorax sp. EBFNA2
KEGG pathway vae00627
Class: Metabolism > Xenobiotics biodegradation and metabolism
